Serinicoccus-marinus (paromita98/RECONSTRUCTION-OF-GENOME-SCALE-METABOLIC-MODEL): photorespiration III
Organism: Serinicoccus marinus
5 reactions and 3 genes.

1. Glycolate oxidase (rxn08655_c0), EC 1.1.99.14
   Glycolate + Ubiquinone-8 -> Glyoxalate + Ubiquinol-8  (cytosol)
   Genes: (NZ_CP043808_1_2015062_2016441 or NZ_CP043808_1_250368_248992) and NZ_CP043808_1_2017928_2019112

2. Glycolate:(FAD) 2-oxidoreductase (rxn11933_c0), EC 1.1.99.14
   H+ + FAD + Glycolate -> Glyoxalate + FADH2  (cytosol)
   Genes: (NZ_CP043808_1_2015062_2016441 or NZ_CP043808_1_250368_248992) and NZ_CP043808_1_2017928_2019112

3. Glycolate dehydrogenase (NAD) (rxn34300_c0), EC 1.1.99.14
   NAD + Glycolate -> H+ + NADH + Glyoxalate  (cytosol)
   Genes: (NZ_CP043808_1_2015062_2016441 or NZ_CP043808_1_250368_248992) and NZ_CP043808_1_2017928_2019112

4. 5,10-Methylenetetrahydrofolate:glycine hydroxymethyltransferase (rxn00692_c0), EC 2.1.2.1
   H2O + Glycine + 5-10-Methylenetetrahydrofolate <-> L-Serine + Tetrahydrofolate  (cytosol)
   KEGG R00945; MetaNetX MNXR100142

5. 5,10-methylenetetrahydromethanopterin:glycine hydroxymethyltransferase (rxn15964_c0), EC 2.1.2.1
   L-Serine + H4MPT -> H2O + Glycine + 5,10-Methylenetetrahydromethanopterin  (cytosol) Closed in the default model.